Gut microbiome atlas model msp_1631: Biotin metabolism
Organism: Oxalobacter formigenes 2 (metagenomic species pangenome msp_1631)
3 reactions.
The model file names no subsystems; reactions are grouped by the subsystem or pathway that their identifiers have in BiGG, VMH, KEGG or MetaCyc, so a group may be only a fragment of its pathway.

1. Biotin:CoA ligase (AMP-forming) (rxn00792), EC 6.2.1.11, 6.3.4.9, 6.3.4.10, 6.3.4.11, 6.3.4.15
   PPi + Biotinyl-5-AMP → ATP + H+ + BIOT  (cytosol)

2. S-Adenosyl-L-methionine:8-amino-7-oxononanoate aminotransferase (rxn02312), EC 2.6.1.62
   7-8-Diaminononanoate + S-Adenosyl-4-methylthio-2-oxobutanoate → S-Adenosyl-L-methionine + 8-Amino-7-oxononanoate  (cytosol)

3. Biotinyl-5'-AMP:apo-[carboxylase] ligase (AMP-forming) (rxn06864), EC 6.3.4.9, 6.3.4.10, 6.3.4.11, 6.3.4.15
   Biotinyl-5-AMP + Apo-[carboxylase] → AMP + Holo-[carboxylase]  (cytosol)